filtered-Reactions.tbl (DriesClose/Validation-PaRMMoSaHN): PWY66-429
Organism: an organism or community that the file does not name
9 reactions and 7 genes.

1. Octanoyl-[acyl-carrier protein]:malonyl-[acyl-carrier-protein] C-acyltransferase (decarboxylating), EC 2.3.1.179, 2.3.1.41
   H+ + Octanoyl-ACP + Malonyl-acyl-carrierprotein- -> CO2 + 3-oxodecanoyl-acp + ACP  (cytosol)
   Genes: EGBHEG_11405 or EGBHEG_18875 or EGBHEG_18885 or EGBHEG_18895 or EGBHEG_25505 or EGBHEG_25510 or EGBHEG_25580

2. acetyl-CoA:[acyl-carrier-protein] S-acetyltransferase, EC 2.3.1.180
   Acetyl-CoA + ACP <-> CoA + Acetyl-ACP  (cytosol)
   Genes: EGBHEG_18875 or EGBHEG_18885 or EGBHEG_25580

3. Acyl-[acyl-carrier-protein]:malonyl-[acyl-carrier-protein] C-acyltransferase (decarboxylating), EC 2.3.1.179, 2.3.1.41
   H+ + Malonyl-acyl-carrierprotein- + Acetyl-ACP -> CO2 + Acetoacetyl-ACP + ACP  (cytosol)
   Genes: EGBHEG_11405 or EGBHEG_18875 or EGBHEG_18885 or EGBHEG_18895 or EGBHEG_25505 or EGBHEG_25510 or EGBHEG_25580

4. Malonyl-CoA:[acyl-carrier-protein] S-malonyltransferase, EC 2.3.1.39
   Malonyl-CoA + ACP -> CoA + Malonyl-acyl-carrierprotein-  (cytosol)
   Genes: EGBHEG_18885

5. Tetradecanoyl-[acyl-carrier protein]:malonyl-[acyl-carrier-protein] C-acyltransferase (decarboxylating), EC 2.3.1.179, 2.3.1.41
   H+ + Myristoyl-ACP + Malonyl-acyl-carrierprotein- -> CO2 + 3-oxohexadecanoyl-acp + ACP  (cytosol)
   Genes: EGBHEG_11405 or EGBHEG_18875 or EGBHEG_18885 or EGBHEG_18895 or EGBHEG_25505 or EGBHEG_25510 or EGBHEG_25580

6. dodecanoyl-[acyl-carrier-protein]:malonyl-[acyl-carrier-protein] C-acyltransferase (decarboxylating), EC 2.3.1.179, 2.3.1.41
   H+ + Dodecanoyl-ACP + Malonyl-acyl-carrierprotein- -> CO2 + 3-oxotetradecanoyl-acp + ACP  (cytosol)
   Genes: EGBHEG_11405 or EGBHEG_18875 or EGBHEG_18885 or EGBHEG_18895 or EGBHEG_25505 or EGBHEG_25510 or EGBHEG_25580

7. butyryl-[acyl-carrier protein]:malonyl-[acyl-carrier-protein] C-acyltransferase (decarboxylating), EC 2.3.1.179, 2.3.1.41
   H+ + Butyryl-ACP + Malonyl-acyl-carrierprotein- -> CO2 + 3-Oxohexanoyl-[acp] + ACP  (cytosol)
   Genes: EGBHEG_11405 or EGBHEG_18875 or EGBHEG_18885 or EGBHEG_18895 or EGBHEG_25505 or EGBHEG_25510 or EGBHEG_25580

8. Decanoyl-[acyl-carrier protein]:malonyl-[acyl-carrier-protein] C-acyltransferase (decarboxylating), EC 2.3.1.179, 2.3.1.41
   H+ + Decanoyl-ACP + Malonyl-acyl-carrierprotein- -> CO2 + 3-oxododecanoyl-acp + ACP  (cytosol)
   Genes: EGBHEG_11405 or EGBHEG_18875 or EGBHEG_18885 or EGBHEG_18895 or EGBHEG_25505 or EGBHEG_25510 or EGBHEG_25580

9. hexanoyl-[acyl-carrier protein]:malonyl-[acyl-carrier-protein] C-acyltransferase (decarboxylating), EC 2.3.1.179, 2.3.1.41
   H+ + Hexanoyl-ACP + Malonyl-acyl-carrierprotein- -> CO2 + 3-oxooctanoyl-acp + ACP  (cytosol)
   Genes: EGBHEG_11405 or EGBHEG_18875 or EGBHEG_18885 or EGBHEG_18895 or EGBHEG_25505 or EGBHEG_25510 or EGBHEG_25580